AOryzifermentans (Anna-cell/mimeco): leucopelargonidin and leucocyanidin biosynthesis
Organism: an organism or community that the file does not name
19 reactions and 2 genes.

1. flavonoid,NADPH:oxygen oxidoreductase (3'-hydroxylating), EC 1.14.14.82, 1.14.13.21
   H+ + O2 + NADPH + Naringenin => H2O + NADP + Eriodictyol  (cytosol)
   KEGG R02442; MetaNetX MNXR107508

2. flavanone,2-oxoglutarate:oxygen oxidoreductase (3-hydroxylating), EC 1.14.11.9
   O2 + 2-Oxoglutarate + Eriodictyol => CO2 + Succinate + Taxifolin  (cytosol)
   Genes: WP_162870714.1
   KEGG R03640; MetaNetX MNXR108319

3. leucocyanidin:NADP+ 4-oxidoreductase, EC 1.1.1.219
   NADP + Resivit <=> H+ + NADPH + Taxifolin  (cytosol)
   Genes: WP_063353350.1
   KEGG R03636; MetaNetX MNXR108315

4. flavanone,2-oxoglutarate:oxygen oxidoreductase (3-hydroxylating), EC 1.14.11.9
   O2 + 2-Oxoglutarate + Naringenin => CO2 + Succinate + Aromadendrin  (cytosol)
   Genes: WP_162870714.1
   KEGG R02444; MetaNetX MNXR107509

5. cis-3,4-leucopelargonidin:NADP+ 4-oxidoreductase, EC 1.1.1.219
   NADP + cis-3,4-Leucopelargonidin <=> H+ + NADPH + Aromadendrin  (cytosol)
   Genes: WP_063353350.1
   KEGG R03123; MetaNetX MNXR107963

6. flavonoid,NADPH:oxygen oxidoreductase (3'-hydroxylating), EC 1.14.14.82, 1.14.13.21
   H+ + O2 + NADPH + Aromadendrin => H2O + NADP + Taxifolin  (cytosol)
   KEGG R03124; MetaNetX MNXR107964

7. leucodelphinidin:NADP+ 4-oxidoreductase, EC 1.1.1.219
   NADP + Leucodelphinidin <=> H+ + NADPH + Ampelopsin  (cytosol)
   Genes: WP_063353350.1
   MetaNetX MNXR109286

8. flavanone,2-oxoglutarate:oxygen oxidoreductase (3-hydroxylating), EC 1.14.11.9
   O2 + 2-Oxoglutarate + Dihydrotricetin => CO2 + Succinate + Ampelopsin  (cytosol)
   Genes: WP_162870714.1
   MetaNetX MNXR109287

9. flavonoid,NADPH:oxygen oxidoreductase (3'-hydroxylating), EC 1.14.14.82, 1.14.13.21
   H+ + O2 + NADPH + Apigenin => H2O + NADP + Luteolin  (cytosol)
   KEGG R06537; MetaNetX MNXR110330

10. flavonoid,NADPH:oxygen oxidoreductase (3'-hydroxylating), EC 1.14.14.82, 1.14.13.21
   O2 + NADPH + Luteolin => H2O + NADP + Quercetin  (cytosol)

11. flavanone,2-oxoglutarate:oxygen oxidoreductase (3-hydroxylating), EC 1.14.11.9
   O2 + 2-Oxoglutarate + Flavanone => CO2 + Succinate + Dihydroflavonol  (cytosol)
   Genes: WP_162870714.1

12. flavanone,2-oxoglutarate:oxygen oxidoreductase (3-hydroxylating), EC 1.14.11.9
   O2 + 2-Oxoglutarate + Pinocembrin => CO2 + Succinate + Pinobanksin  (cytosol)
   Genes: WP_162870714.1
   KEGG R07993; MetaNetX MNXR111576

13. flavanone,2-oxoglutarate:oxygen oxidoreductase (3-hydroxylating), EC 1.14.11.9
   O2 + 2-Oxoglutarate + Liquiritigenin => CO2 + Succinate + Garbanzol  (cytosol)
   Genes: WP_162870714.1
   KEGG R07996; MetaNetX MNXR111579

14. 5-deoxyleucopelargonidin:NADP+ 4-oxidoreductase, EC 1.1.1.219
   NADP + 5-Deoxyleucopelargonidin <=> H+ + NADPH + Garbanzol  (cytosol)
   Genes: WP_063353350.1
   KEGG R07998; MetaNetX MNXR111581

15. flavonoid,NADPH:oxygen oxidoreductase (3'-hydroxylating), EC 1.14.14.82, 1.14.13.21
   H+ + O2 + NADPH + Garbanzol => H2O + NADP + Fustin  (cytosol)
   KEGG R08032; MetaNetX MNXR111614

16. 5-deoxyleucocyanidin:NADP+ 4-oxidoreductase, EC 1.1.1.219
   NADP + Fisetinin-3,4-diol <=> H+ + NADPH + Fustin  (cytosol)
   Genes: WP_063353350.1
   KEGG R07999; MetaNetX MNXR111582

17. flavonoid,NADPH:oxygen oxidoreductase (3'-hydroxylating), EC 1.14.14.82, 1.14.13.21
   H+ + O2 + NADPH + Liquiritigenin => H2O + NADP + Butin  (cytosol)
   KEGG R08002; MetaNetX MNXR111585

18. flavanone,2-oxoglutarate:oxygen oxidoreductase (3-hydroxylating), EC 1.14.11.9
   O2 + 2-Oxoglutarate + Butin => CO2 + Succinate + Fustin  (cytosol)
   Genes: WP_162870714.1
   KEGG R07997; MetaNetX MNXR111580

19. flavanone,2-oxoglutarate:oxygen oxidoreductase (3-hydroxylating), EC 1.14.11.9
   O2 + 2-Oxoglutarate + (2S)-Flavanone => CO2 + Succinate + Dihydroflavonol  (cytosol)
   Genes: WP_162870714.1